Microbial metabolism in diverse environments - Photorhabdus asymbiotica (part 2 of 2)
KEGG pathway pay01120
Organism: Photorhabdus asymbiotica (Prokaryotes > Bacteria > Enterobacteria > Photorhabdus)
The steps and any description are KEGG's general ones. This genome's genes are matched to them by orthology.

[Further reactions]
* Pyruvate <=> Acetyl-CoA. Acetyl-CoA + Formate <=> CoA + Pyruvate (R00212, EC 2.3.1.54). Catalysed by formate C-acetyltransferase: pflB (PAU_02837).
* Pyruvate + Succinate semialdehyde <=> 2,4-Dihydroxyhept-2-enedioate. Succinate semialdehyde + Pyruvate <=> 2,4-Dihydroxyhept-2-enedioate (R01647, EC 4.1.2.52). Catalysed by 4-hydroxy-2-oxoheptanedioate aldolase: hpaI (PAU_00925).
* Succinate semialdehyde <=> Succinate. Succinate semialdehyde + NAD+ + H2O <=> Succinate + NADH + H+ (R00713, EC 1.2.1.16). Catalysed by succinate-semialdehyde dehydrogenase / glutarate-semialdehyde dehydrogenase: gabD.
* Succinate semialdehyde <=> Succinate. Succinate semialdehyde + NADP+ + H2O <=> Succinate + NADPH + H+ (R00714, EC 1.2.1.16, 1.2.1.79). Catalysed by succinate-semialdehyde dehydrogenase / glutarate-semialdehyde dehydrogenase: gabD.
* (S)-3-Hydroxybutanoyl-CoA <=> Acetoacetyl-CoA. (S)-3-Hydroxybutanoyl-CoA + NADP+ <=> Acetoacetyl-CoA + NADPH + H+ (R01976, EC 1.1.1.157). Catalysed by 3-hydroxybutyryl-CoA dehydrogenase: PAU_02454.
* L-Glutamate <=> L-Glutamine. 2 L-Glutamate + NADP+ <=> L-Glutamine + 2-Oxoglutarate + NADPH + H+ (R00114, EC 1.4.1.13). Catalysed by glutamate synthase (NADPH) large chain: gltB; glutamate synthase (NADPH) small chain: gltD.
* 2-Oxoglutarate <=> Succinyl-CoA. 2-Oxoglutarate + CoA + NAD+ <=> Succinyl-CoA + CO2 + NADH + H+ (R08549, EC 1.2.1.105). Catalysed by 2-oxoglutarate dehydrogenase E1 component: sucA (PAU_02974); dihydrolipoyl dehydrogenase: lpdA; 2-oxoglutarate dehydrogenase E2 component (dihydrolipoamide succinyltransferase): sucB (PAU_02973).
* 4-Aminobutanoate <=> Succinate semialdehyde. 4-Aminobutanoate + 2-Oxoglutarate <=> Succinate semialdehyde + L-Glutamate (R01648, EC 2.6.1.19). Catalysed by 4-aminobutyrate aminotransferase: goaG (PAU_01177).
* L-Glutamate <=> L-Glutamyl-tRNA(Glu). tRNA(Glu) + L-Glutamate + ATP <=> L-Glutamyl-tRNA(Glu) + Diphosphate + AMP (R05578, EC 6.1.1.17). Catalysed by glutamyl-tRNA synthetase: gltX (PAU_01411).
* L-Glutamyl-tRNA(Glu) <=> (S)-4-Amino-5-oxopentanoate. L-Glutamyl-tRNA(Glu) + NADPH + H+ <=> (S)-4-Amino-5-oxopentanoate + tRNA(Glu) + NADP+ (R04109, EC 1.2.1.70). Catalysed by glutamyl-tRNA reductase: hemA (PAU_02526).
* (S)-4-Amino-5-oxopentanoate <=> 5-Aminolevulinate. 5-Aminolevulinate <=> (S)-4-Amino-5-oxopentanoate (R02272, EC 5.4.3.8). Catalysed by glutamate-1-semialdehyde 2,1-aminomutase: hemL (PAU_00822).
* 5-Aminolevulinate <=> Porphobilinogen. 2 5-Aminolevulinate <=> Porphobilinogen + 2 H2O (R00036, EC 4.2.1.24). Catalysed by porphobilinogen synthase: hemB (PAU_03878).
* Porphobilinogen <=> Hydroxymethylbilane. 4 Porphobilinogen + H2O <=> Hydroxymethylbilane + 4 Ammonia (R00084, EC 2.5.1.61). Catalysed by hydroxymethylbilane synthase: hemC (PAU_04125).
* Hydroxymethylbilane <=> Uroporphyrinogen III. Hydroxymethylbilane <=> Uroporphyrinogen III + H2O (R03165, EC 4.2.1.75). Catalysed by uroporphyrinogen-III synthase: hemD (PAU_04126).
* Uroporphyrinogen III <=> Precorrin 2. 2 S-Adenosyl-L-methionine + Uroporphyrinogen III <=> 2 S-Adenosyl-L-homocysteine + Precorrin 2 (R03194, EC 2.1.1.107). Catalysed by uroporphyrin-III C-methyltransferase / precorrin-2 dehydrogenase / sirohydrochlorin ferrochelatase: cysG (PAU_00681); uroporphyrin-III C-methyltransferase: cysG (PAU_01634); uroporphyrin-III C-methyltransferase: hemX (PAU_04127).
* Precorrin 2 <=> Sirohydrochlorin. Precorrin 2 + NAD+ <=> Sirohydrochlorin + NADH + H+ (R03947, EC 1.3.1.76). Catalysed by uroporphyrin-III C-methyltransferase / precorrin-2 dehydrogenase / sirohydrochlorin ferrochelatase: cysG.
* Isocitrate <=> Glyoxylate. Isocitrate <=> Succinate + Glyoxylate (R00479, EC 4.1.3.1). Catalysed by isocitrate/methylisocitrate lyase: aceA.
* 3-Phospho-D-glycerate <=> 3-Phosphonooxypyruvate. 3-Phospho-D-glycerate + NAD+ <=> 3-Phosphonooxypyruvate + NADH + H+ (R01513, EC 1.1.1.95). Catalysed by D-3-phosphoglycerate dehydrogenase / 2-oxoglutarate reductase: serA (PAU_01152).
* Glycerone phosphate <=> Methylglyoxal. Glycerone phosphate <=> Methylglyoxal + Orthophosphate (R01016, EC 4.2.3.3). Catalysed by methylglyoxal synthase: mgsA (PAU_02739).
* D-Ribose 5-phosphate <=> 5-Phospho-alpha-D-ribose 1-diphosphate. ATP + D-Ribose 5-phosphate <=> AMP + 5-Phospho-alpha-D-ribose 1-diphosphate (R01049, EC 2.7.6.1). Catalysed by ribose-phosphate pyrophosphokinase: prs (PAU_02529).
* L-Serine <=> O-Acetyl-L-serine. L-Serine + Acetyl-CoA <=> O-Acetyl-L-serine + CoA (R00586, EC 2.3.1.30). Catalysed by serine O-acetyltransferase: wbqF (PAU_04333), cysE (PAU_04345).
* Hydrogen sulfide + O-Acetyl-L-serine <=> Acetate + L-Cysteine. O-Acetyl-L-serine + Hydrogen sulfide <=> L-Cysteine + Acetate (R00897, EC 2.5.1.47). Catalysed by cysteine synthase: cysK (PAU_01372), cysK (PAU_01405), cysK1 (PAU_03409).
* L-Serine <=> 5,10-Methylenetetrahydromethanopterin. L-Serine + 5,6,7,8-Tetrahydromethanopterin <=> 5,10-Methylenetetrahydromethanopterin + Glycine + H2O (R09099, EC 2.1.2.1). Catalysed by glycine hydroxymethyltransferase: glyA.
* 2-Phospho-D-glycerate <=> 3-Phospho-D-glycerate (R01518, EC 5.4.2.11). Catalysed by 2,3-bisphosphoglycerate-dependent phosphoglycerate mutase: gpmA (PAU_02950); 2,3-bisphosphoglycerate-dependent phosphoglycerate mutase: gpmB (PAU_00529).
* alpha-D-Glucose 6-phosphate <=> beta-D-Fructose 6-phosphate (R02740, EC 5.3.1.9). Catalysed by glucose-6-phosphate isomerase: pgi.
* 4-Hydroxybenzoate <=> Phenol. 4-Hydroxybenzoate <=> Phenol + CO2 (R01238, EC 4.1.1.61). Catalysed by flavin prenyltransferase: ubiX (PAU_01458).
* Formate <=> CO2. Formate + NAD+ <=> H+ + CO2 + NADH (R00519, EC 1.17.1.9). Catalysed by formate dehydrogenase major subunit: fdoG1 (PAU_04392); formate dehydrogenase iron-sulfur subunit: fdoH2 (PAU_00743), fdoH1 (PAU_04391); formate dehydrogenase subunit gamma: gene0005 (PAU_00742), fdoI1 (PAU_04390).
* S-(Hydroxymethyl)glutathione <=> S-Formylglutathione. S-(Hydroxymethyl)glutathione + NAD+ <=> S-Formylglutathione + NADH + H+ (R06983, EC 1.1.1.284). Catalysed by S-(hydroxymethyl)glutathione dehydrogenase / alcohol dehydrogenase: adhC (PAU_03905).
* S-Formylglutathione <=> Formate. S-Formylglutathione + H2O <=> Formate + Glutathione (R00527, EC 3.1.2.12). Catalysed by S-formylglutathione hydrolase: PAU_03906.
* D-Gluconic acid <=> 6-Phospho-D-gluconate. ATP + D-Gluconic acid <=> ADP + 6-Phospho-D-gluconate (R01737, EC 2.7.1.12). Catalysed by gluconokinase: gntK (PAU_03867).
* L-Aspartate 4-semialdehyde <=> (2S,4S)-4-Hydroxy-2,3,4,5-tetrahydrodipicolinate. L-Aspartate 4-semialdehyde + Pyruvate <=> (2S,4S)-4-Hydroxy-2,3,4,5-tetrahydrodipicolinate + H2O (R10147, EC 4.3.3.7). Catalysed by 4-hydroxy-tetrahydrodipicolinate synthase: dapA (PAU_01796).
* 2-Oxohept-3-enedioate <=> 2,4-Dihydroxyhept-2-enedioate. 2-Oxohept-3-enedioate + H2O <=> 2,4-Dihydroxyhept-2-enedioate (R04132, EC 4.2.1.-). Catalysed by 2-oxo-hept-3-ene-1,7-dioate hydratase: hpaH (PAU_00926).
* 3-Hydroxypimeloyl-CoA <=> 3-Oxopimeloyl-CoA. 3-Hydroxypimeloyl-CoA + NAD+ <=> 3-Oxopimeloyl-CoA + NADH + H+ (R05305, EC 1.1.1.35). Catalysed by 3-hydroxyacyl-CoA dehydrogenase / enoyl-CoA hydratase / 3-hydroxybutyryl-CoA epimerase: fadJ; 3-hydroxyacyl-CoA dehydrogenase / enoyl-CoA hydratase / 3-hydroxybutyryl-CoA epimerase / enoyl-CoA isomerase: fadB.
* 3-Oxopimeloyl-CoA <=> Glutaryl-CoA. 3-Oxopimeloyl-CoA + CoA <=> Glutaryl-CoA + Acetyl-CoA (R05586, EC 2.3.1.16). Catalysed by acetyl-CoA acyltransferase: fadI, fadA.
* Urea <=> HCO3- + Ammonia. Urea + 2 H2O <=> HCO3- + 2 Ammonia (R13420, EC 3.5.1.5). Catalysed by urease subunit alpha: ureC (PAU_02379); urease subunit beta: ureB (PAU_02380); urease subunit gamma: ureA (PAU_02381).
* Ammonia <=> L-Glutamine. ATP + L-Glutamate + Ammonia <=> ADP + Orthophosphate + L-Glutamine (R00253, EC 6.3.1.2). Catalysed by glutamine synthetase: glnA (PAU_00179).
* 3'-Phosphoadenylyl sulfate <=> Adenylyl sulfate. 3'-Phosphoadenylyl sulfate + H2O <=> Adenylyl sulfate + Orthophosphate (R00508, EC 3.1.3.7). Catalysed by 3'(2'), 5'-bisphosphate nucleotidase: cysQ (PAU_04060).
* O-Succinyl-L-homoserine + Hydrogen sulfide <=> L-Homocysteine + Succinate (R01288, EC 2.5.1.48). Catalysed by cystathionine gamma-synthase: metB (PAU_04244).
* Thiosulfate <=> Sulfite. Thiosulfate + Cyanide ion <=> Sulfite + Thiocyanate (R01931, EC 2.8.1.1). Catalysed by thiosulfate/3-mercaptopyruvate sulfurtransferase: sseA (PAU_02916); thiosulfate sulfurtransferase: glpE (PAU_00136).
* D-Glucose 1-phosphate <=> UDP-glucose. UTP + D-Glucose 1-phosphate <=> Diphosphate + UDP-glucose (R00289, EC 2.7.7.9). Catalysed by UTP--glucose-1-phosphate uridylyltransferase: galU (PAU_02025).
* UDP-glucose <=> UDP-glucuronate. UDP-glucose + H2O + 2 NAD+ <=> UDP-glucuronate + 2 NADH + 2 H+ (R00286, EC 1.1.1.22). Catalysed by UDPglucose 6-dehydrogenase: ugd (PAU_02026).
* O-Phospho-L-serine <=> L-Serine. O-Phospho-L-serine + H2O <=> L-Serine + Orthophosphate (R00582, EC 3.1.3.3). Catalysed by phosphoserine phosphatase: serB (PAU_00520).
* (R)-Lactate <=> Pyruvate. (R)-Lactate + NAD+ <=> Pyruvate + NADH + H+ (R00704, EC 1.1.1.28). Catalysed by D-lactate dehydrogenase (quinone): dld (PAU_01690); D-lactate dehydrogenase: ldhA (PAU_02421).
* Ethanol <=> Acetaldehyde. Ethanol + NAD+ <=> Acetaldehyde + NADH + H+ (R00754, EC 1.1.1.1). Catalysed by S-(hydroxymethyl)glutathione dehydrogenase / alcohol dehydrogenase: adhC; acetaldehyde dehydrogenase / alcohol dehydrogenase: adhE; alcohol dehydrogenase: yiaY (PAU_02881).
* D-Fructose 1-phosphate <=> Glycerone phosphate. D-Fructose 1-phosphate <=> Glycerone phosphate + D-Glyceraldehyde (R02568, EC 4.1.2.13). Catalysed by fructose-bisphosphate aldolase, class II: fba; fructose-bisphosphate aldolase, class I: fbaB.
* D-Glucose 1-phosphate <=> alpha-D-Glucose. D-Glucose 1-phosphate + H2O <=> alpha-D-Glucose + Orthophosphate (R00947, EC 3.1.3.10). Catalysed by glucose-1-phosphatase: yihX (PAU_00183).
* beta-D-Glucose <=> beta-D-Glucose 6-phosphate. ATP + beta-D-Glucose <=> ADP + beta-D-Glucose 6-phosphate (R01600, EC 2.7.1.2). Catalysed by glucokinase: glk (PAU_01412).
* alpha-D-Glucose <=> alpha-D-Glucose 6-phosphate. ATP + alpha-D-Glucose <=> ADP + alpha-D-Glucose 6-phosphate (R01786, EC 2.7.1.2). Catalysed by glucokinase: glk.
* D-Glucose 1-phosphate <=> alpha-D-Glucose 6-phosphate (R00959, EC 5.4.2.2). Catalysed by phosphoglucomutase: pgm (PAU_02994).
* Butanal <=> Butanoyl-CoA. Butanal + CoA + NAD+ <=> Butanoyl-CoA + NADH + H+ (R01172, EC 1.2.1.10). Catalysed by acetaldehyde dehydrogenase / alcohol dehydrogenase: adhE.
* myo-Inositol <=> 2,4,6/3,5-Pentahydroxycyclohexanone. myo-Inositol + NAD+ <=> 2,4,6/3,5-Pentahydroxycyclohexanone + NADH + H+ (R01183, EC 1.1.1.18). Catalysed by myo-inositol 2-dehydrogenase / D-chiro-inositol 1-dehydrogenase: idhA (PAU_02711).
* 2,4,6/3,5-Pentahydroxycyclohexanone <=> 3D-3,5/4-Trihydroxycyclohexane-1,2-dione. 2,4,6/3,5-Pentahydroxycyclohexanone <=> 3D-3,5/4-Trihydroxycyclohexane-1,2-dione + H2O (R02782, EC 4.2.1.44). Catalysed by inosose dehydratase: PAU_02715.
* 3D-3,5/4-Trihydroxycyclohexane-1,2-dione <=> 5-Deoxy-D-glucuronate. 3D-3,5/4-Trihydroxycyclohexane-1,2-dione + H2O <=> 5-Deoxy-D-glucuronate (R08603, EC 3.7.1.22). Catalysed by 3D-(3,5/4)-trihydroxycyclohexane-1,2-dione acylhydrolase (decyclizing): PAU_02710.
* 5-Deoxy-D-glucuronate <=> 2-Deoxy-5-keto-D-gluconic acid (R08503, EC 5.3.1.30). Catalysed by 5-deoxy-glucuronate isomerase: PAU_02717.
* 2-Deoxy-5-keto-D-gluconic acid <=> 2-Deoxy-5-keto-D-gluconic acid 6-phosphate. 2-Deoxy-5-keto-D-gluconic acid + ATP <=> 2-Deoxy-5-keto-D-gluconic acid 6-phosphate + ADP (R05661, EC 2.7.1.92). Catalysed by 5-dehydro-2-deoxygluconokinase: PAU_02714.
* Benzoyl phosphate <=> Benzoate. Benzoyl phosphate + H2O <=> Benzoate + Orthophosphate (R01421, EC 3.6.1.7). Catalysed by acylphosphatase: PAU_02732.
* D-Glucuronate <=> D-Fructuronate (R01482, EC 5.3.1.12). Catalysed by glucuronate isomerase: uxaC.
* Pyridoxamine <=> Pyridoxal. Pyridoxamine + H2O + Oxygen <=> Pyridoxal + Ammonia + Hydrogen peroxide (R01710, EC 1.4.3.5). Catalysed by pyridoxamine 5'-phosphate oxidase: pdxH (PAU_01937).
* Pyridoxine <=> Pyridoxal. Pyridoxine + Oxygen <=> Pyridoxal + Hydrogen peroxide (R01711, EC 1.4.3.5). Catalysed by pyridoxamine 5'-phosphate oxidase: pdxH.
* L-Homoserine <=> O-Phospho-L-homoserine. ATP + L-Homoserine <=> ADP + O-Phospho-L-homoserine (R01771, EC 2.7.1.39). Catalysed by homoserine kinase: thrB (PAU_00534).
* O-Phospho-L-homoserine <=> L-Threonine. O-Phospho-L-homoserine + H2O <=> L-Threonine + Orthophosphate (R01466, EC 4.2.3.1). Catalysed by threonine synthase: thrC (PAU_00535).
* L-Homoserine <=> L-Aspartate 4-semialdehyde. L-Homoserine + NAD+ <=> L-Aspartate 4-semialdehyde + NADH + H+ (R01773, EC 1.1.1.3). Catalysed by bifunctional aspartokinase / homoserine dehydrogenase 1: thrA; bifunctional aspartokinase / homoserine dehydrogenase 2: metL.
* L-Homoserine <=> L-Aspartate 4-semialdehyde. L-Homoserine + NADP+ <=> L-Aspartate 4-semialdehyde + NADPH + H+ (R01775, EC 1.1.1.3). Catalysed by bifunctional aspartokinase / homoserine dehydrogenase 1: thrA; bifunctional aspartokinase / homoserine dehydrogenase 2: metL.
* L-Homoserine <=> O-Succinyl-L-homoserine. Succinyl-CoA + L-Homoserine <=> CoA + O-Succinyl-L-homoserine (R01777, EC 2.3.1.46). Catalysed by homoserine O-succinyltransferase/O-acetyltransferase: metA (PAU_00409).
* D-Mannonate <=> D-Fructuronate. D-Mannonate + NAD+ <=> D-Fructuronate + NADH + H+ (R02454, EC 1.1.1.57). Catalysed by fructuronate reductase: uxuB (PAU_00125).
* 4-Hydroxyphenylacetate <=> 3,4-Dihydroxyphenylacetate. 4-Hydroxyphenylacetate + Oxygen + NADH + H+ <=> 3,4-Dihydroxyphenylacetate + NAD+ + H2O (R02698, EC 1.14.14.9). Catalysed by 4-hydroxyphenylacetate 3-monooxygenase: hpaB (PAU_00189), PAU_00478, hpaB (PAU_00910); flavin reductase (NADH): hpaC (PAU_00909).
* N-Succinyl-LL-2,6-diaminoheptanedioate <=> LL-2,6-Diaminoheptanedioate. N-Succinyl-LL-2,6-diaminoheptanedioate + H2O <=> Succinate + LL-2,6-Diaminoheptanedioate (R02734, EC 3.5.1.18). Catalysed by succinyl-diaminopimelate desuccinylase: dapE (PAU_01817).
* LL-2,6-Diaminoheptanedioate <=> meso-2,6-Diaminoheptanedioate (R02735, EC 5.1.1.7). Catalysed by diaminopimelate epimerase: dapF (PAU_04121).
* meso-2,6-Diaminoheptanedioate <=> L-Lysine. meso-2,6-Diaminoheptanedioate <=> L-Lysine + CO2 (R00451, EC 4.1.1.20). Catalysed by diaminopimelate decarboxylase: speC (PAU_00630), PAU_03269.
* L-Fucose <=> L-Fuculose (R03163, EC 5.3.1.25, 5.3.1.3). Catalysed by L-fucose/D-arabinose isomerase: fucI (PAU_00702).
* L-Fuculose <=> L-Fuculose 1-phosphate. ATP + L-Fuculose <=> ADP + L-Fuculose 1-phosphate (R03241, EC 2.7.1.51). Catalysed by L-fuculokinase: fucK (PAU_00701).
* L-Fuculose 1-phosphate <=> (S)-Lactaldehyde + Glycerone phosphate. L-Fuculose 1-phosphate <=> Glycerone phosphate + (S)-Lactaldehyde (R02262, EC 4.1.2.17). Catalysed by L-fuculose-phosphate aldolase: fucA (PAU_00704).
* 2-Carboxy-2,5-dihydro-5-oxofuran-2-acetate <=> 2-Oxo-2,3-dihydrofuran-5-acetate. 2-Carboxy-2,5-dihydro-5-oxofuran-2-acetate <=> 2-Oxo-2,3-dihydrofuran-5-acetate + CO2 (R03470, EC 4.1.1.44). Catalysed by 4-carboxymuconolactone decarboxylase: PAU_03771.
* 7-Methyl-3-oxo-6-octenoyl-CoA <=> 5-Methylhex-4-enoyl-CoA + Acetyl-CoA. 7-Methyl-3-oxo-6-octenoyl-CoA + CoA <=> 5-Methylhex-4-enoyl-CoA + Acetyl-CoA (R08091, EC 2.3.1.16). Catalysed by acetyl-CoA acyltransferase: fadI, fadA.
* (2E)-5-Methylhexa-2,4-dienoyl-CoA <=> 3-Hydroxy-5-methylhex-4-enoyl-CoA. (2E)-5-Methylhexa-2,4-dienoyl-CoA + H2O <=> 3-Hydroxy-5-methylhex-4-enoyl-CoA (R08093, EC 4.2.1.17). Catalysed by 3-hydroxyacyl-CoA dehydrogenase / enoyl-CoA hydratase / 3-hydroxybutyryl-CoA epimerase: fadJ; 3-hydroxyacyl-CoA dehydrogenase / enoyl-CoA hydratase / 3-hydroxybutyryl-CoA epimerase / enoyl-CoA isomerase: fadB.
* 3-Hydroxy-5-methylhex-4-enoyl-CoA <=> 5-Methyl-3-oxo-4-hexenoyl-CoA. 3-Hydroxy-5-methylhex-4-enoyl-CoA + NAD+ <=> 5-Methyl-3-oxo-4-hexenoyl-CoA + NADH + H+ (R08094, EC 1.1.1.35). Catalysed by 3-hydroxyacyl-CoA dehydrogenase / enoyl-CoA hydratase / 3-hydroxybutyryl-CoA epimerase: fadJ; 3-hydroxyacyl-CoA dehydrogenase / enoyl-CoA hydratase / 3-hydroxybutyryl-CoA epimerase / enoyl-CoA isomerase: fadB.
* 5-Methyl-3-oxo-4-hexenoyl-CoA <=> 3-Methylcrotonyl-CoA. 5-Methyl-3-oxo-4-hexenoyl-CoA + CoA <=> 3-Methylcrotonyl-CoA + Acetyl-CoA (R08095, EC 2.3.1.16). Catalysed by acetyl-CoA acyltransferase: fadI, fadA.
* O-Phospho-L-serine <=> 3-Phosphonooxypyruvate. O-Phospho-L-serine + 2-Oxoglutarate <=> 3-Phosphonooxypyruvate + L-Glutamate (R04173, EC 2.6.1.52). Catalysed by phosphoserine aminotransferase: serC (PAU_02831).
* 2,3,4,5-Tetrahydrodipicolinate <=> (2S,4S)-4-Hydroxy-2,3,4,5-tetrahydrodipicolinate. 2,3,4,5-Tetrahydrodipicolinate + NAD+ + H2O <=> (2S,4S)-4-Hydroxy-2,3,4,5-tetrahydrodipicolinate + NADH + H+ (R04198, EC 1.17.1.8). Catalysed by 4-hydroxy-tetrahydrodipicolinate reductase: dapB (PAU_00560).
* 2,3,4,5-Tetrahydrodipicolinate <=> (2S,4S)-4-Hydroxy-2,3,4,5-tetrahydrodipicolinate. 2,3,4,5-Tetrahydrodipicolinate + NADP+ + H2O <=> (2S,4S)-4-Hydroxy-2,3,4,5-tetrahydrodipicolinate + NADPH + H+ (R04199, EC 1.17.1.8). Catalysed by 4-hydroxy-tetrahydrodipicolinate reductase: dapB.
* 2,3,4,5-Tetrahydrodipicolinate <=> N-Succinyl-2-L-amino-6-oxoheptanedioate. Succinyl-CoA + 2,3,4,5-Tetrahydrodipicolinate + H2O <=> CoA + N-Succinyl-2-L-amino-6-oxoheptanedioate (R04365, EC 2.3.1.117). Catalysed by 2,3,4,5-tetrahydropyridine-2,6-dicarboxylate N-succinyltransferase: dapD (PAU_00641).
* N-Succinyl-LL-2,6-diaminoheptanedioate <=> N-Succinyl-2-L-amino-6-oxoheptanedioate. N-Succinyl-LL-2,6-diaminoheptanedioate + 2-Oxoglutarate <=> N-Succinyl-2-L-amino-6-oxoheptanedioate + L-Glutamate (R04475, EC 2.6.1.17). Catalysed by acetylornithine/N-succinyldiaminopimelate aminotransferase: argD (PAU_00305).
* Chloroacetaldehyde <=> Chloroacetic acid. Chloroacetaldehyde + NAD+ + H2O <=> Chloroacetic acid + NADH + H+ (R05286, EC 1.2.1.3). Catalysed by aldehyde dehydrogenase (NAD+): aldB.
* trans-3-Chloro-2-propene-1-ol <=> trans-3-Chloroallyl aldehyde. trans-3-Chloro-2-propene-1-ol + NAD+ <=> trans-3-Chloroallyl aldehyde + NADH + H+ (R05233, EC 1.1.1.1). Catalysed by S-(hydroxymethyl)glutathione dehydrogenase / alcohol dehydrogenase: adhC; acetaldehyde dehydrogenase / alcohol dehydrogenase: adhE; alcohol dehydrogenase: yiaY.
* trans-3-Chloroallyl aldehyde <=> trans-3-Chloroacrylic acid. trans-3-Chloroallyl aldehyde + H2O <=> trans-3-Chloroacrylic acid + 2 H+ (R05237, EC 1.2.1.3). Catalysed by aldehyde dehydrogenase (NAD+): aldB.
* cis-3-Chloro-2-propene-1-ol <=> cis-3-Chloroallyl aldehyde. cis-3-Chloro-2-propene-1-ol + NAD+ <=> cis-3-Chloroallyl aldehyde + NADH + H+ (R05234, EC 1.1.1.1). Catalysed by S-(hydroxymethyl)glutathione dehydrogenase / alcohol dehydrogenase: adhC; acetaldehyde dehydrogenase / alcohol dehydrogenase: adhE; alcohol dehydrogenase: yiaY.
* cis-3-Chloroallyl aldehyde <=> cis-3-Chloroacrylic acid. cis-3-Chloroallyl aldehyde + H2O <=> cis-3-Chloroacrylic acid + 2 H+ (R05238, EC 1.2.1.3). Catalysed by aldehyde dehydrogenase (NAD+): aldB.
* Phenylacetaldehyde <=> Phenylacetic acid. Phenylacetaldehyde + NAD+ + H2O <=> Phenylacetic acid + NADH + H+ (R02536, EC 1.2.1.39). Catalysed by phenylacetaldehyde dehydrogenase: feaB (PAU_00470).
* Benzoylacetyl-CoA <=> Benzoyl-CoA. Benzoylacetyl-CoA + CoA <=> Benzoyl-CoA + Acetyl-CoA (R05506, EC 2.3.1.16). Catalysed by acetyl-CoA acyltransferase: fadI, fadA.
* 3-(2,3-Dihydroxyphenyl)propanoate <=> 2-Hydroxy-6-oxonona-2,4-diene-1,9-dioate. 3-(2,3-Dihydroxyphenyl)propanoate + Oxygen <=> 2-Hydroxy-6-oxonona-2,4-diene-1,9-dioate (R04376, EC 1.13.11.16). Catalysed by 2,3-dihydroxyphenylpropionate 1,2-dioxygenase: mhpB.
* 3-(3-Hydroxyphenyl)propanoic acid <=> 3-(2,3-Dihydroxyphenyl)propanoate. 3-(3-Hydroxyphenyl)propanoic acid + Oxygen + NADH + H+ <=> 3-(2,3-Dihydroxyphenyl)propanoate + H2O + NAD+ (R06786, EC 1.14.13.127). Catalysed by 3-(3-hydroxy-phenyl)propionate hydroxylase: PAU_02254.
* Phenylpropanoate <=> cis-3-(Carboxy-ethyl)-3,5-cyclo-hexadiene-1,2-diol. Phenylpropanoate + Oxygen + NADH + H+ <=> cis-3-(Carboxy-ethyl)-3,5-cyclo-hexadiene-1,2-diol + NAD+ (R06782, EC 1.14.12.19). Catalysed by 3-phenylpropionate/trans-cinnamate dioxygenase ferredoxin reductase component: hcaD; 3-phenylpropionate/trans-cinnamate dioxygenase subunit alpha: hcaE; 3-phenylpropionate/trans-cinnamate dioxygenase subunit beta: hcaF; 3-phenylpropionate/trans-cinnamate dioxygenase ferredoxin component: hcaC.
* cis-3-(Carboxy-ethyl)-3,5-cyclo-hexadiene-1,2-diol <=> 3-(2,3-Dihydroxyphenyl)propanoate. cis-3-(Carboxy-ethyl)-3,5-cyclo-hexadiene-1,2-diol + NAD+ <=> 3-(2,3-Dihydroxyphenyl)propanoate + NADH + H+ (R06784, EC 1.3.1.87). Catalysed by 2,3-dihydroxy-2,3-dihydrophenylpropionate dehydrogenase: hcaB.
* D-Mannonate <=> 2-Dehydro-3-deoxy-D-gluconate. D-Mannonate <=> 2-Dehydro-3-deoxy-D-gluconate + H2O (R05606, EC 4.2.1.8). Catalysed by mannonate dehydratase: uxuA (PAU_00120).
* N-Cyclohexylformamide <=> Cyclohexyl isocyanide. N-Cyclohexylformamide <=> Cyclohexyl isocyanide + H2O (R05771, EC 4.2.1.103). Catalysed by cyclohexyl-isocyanide hydratase: PAU_02206.
* 1-Hydroxymethylnaphthalene <=> 1-Naphthaldehyde. 1-Hydroxymethylnaphthalene + NAD+ <=> 1-Naphthaldehyde + NADH + H+ (R06917, EC 1.1.1.1). Catalysed by S-(hydroxymethyl)glutathione dehydrogenase / alcohol dehydrogenase: adhC; acetaldehyde dehydrogenase / alcohol dehydrogenase: adhE; alcohol dehydrogenase: yiaY.
* (2-Naphthyl)methanol <=> 2-Naphthaldehyde. (2-Naphthyl)methanol + NAD+ <=> 2-Naphthaldehyde + NADH + H+ (R06927, EC 1.1.1.1). Catalysed by S-(hydroxymethyl)glutathione dehydrogenase / alcohol dehydrogenase: adhC; acetaldehyde dehydrogenase / alcohol dehydrogenase: adhE; alcohol dehydrogenase: yiaY.
* Phenylacetonitrile <=> Phenylacetic acid. Phenylacetonitrile + 2 H2O <=> Phenylacetic acid + Ammonia (R07855, EC 3.5.5.1). Catalysed by nitrilase: PAU_02090, PAU_03235.
* 3-Hydroxy-5-oxohexanoate <=> 3-Hydroxy-5-oxohexanoyl-CoA. 3-Hydroxy-5-oxohexanoate + Acetyl-CoA <=> 3-Hydroxy-5-oxohexanoyl-CoA + Acetate (R07832, EC 2.8.3.8). Catalysed by acetate CoA/acetoacetate CoA-transferase alpha subunit: atoD (PAU_01020); acetate CoA/acetoacetate CoA-transferase beta subunit: atoA (PAU_01019).
* Thiobenzamide <=> Thiobenzamide S-oxide. Thiobenzamide + Oxygen + NADPH + H+ <=> Thiobenzamide S-oxide + NADP+ + H2O (R07836, EC 1.14.13.-). Catalysed by monooxygenase: PAU_03843.
* Thiobenzamide S-oxide <=> Thiobenzamide S,S-dioxide. Thiobenzamide S-oxide + NADPH + H+ + Oxygen <=> Thiobenzamide S,S-dioxide + NADP+ + H2O (R07837, EC 1.14.13.-). Catalysed by monooxygenase: PAU_03843.
* Benzonitrile <=> Benzoate. Benzonitrile + 2 H2O <=> Benzoate + Ammonia (R05591, EC 3.5.5.1). Catalysed by nitrilase: PAU_02090, PAU_03235.
* 1D-chiro-Inositol <=> 1-Keto-D-chiro-inositol. 1D-chiro-Inositol + NAD+ <=> 1-Keto-D-chiro-inositol + NADH + H+ (R09951, EC 1.1.1.369). Catalysed by myo-inositol 2-dehydrogenase / D-chiro-inositol 1-dehydrogenase: idhA.
* 3,24-Dioxocholest-4-en-26-oyl-CoA <=> 3-Oxochol-4-en-24-oyl-CoA. 3,24-Dioxocholest-4-en-26-oyl-CoA + CoA <=> 3-Oxochol-4-en-24-oyl-CoA + Propanoyl-CoA (R13467, EC 2.3.1.16). Catalysed by acetyl-CoA acyltransferase: fadI, fadA.
* 3,22-Dioxochol-4-en-24-oyl-CoA <=> 3-Oxopregnene-20-carboxyl-CoA. 3,22-Dioxochol-4-en-24-oyl-CoA + CoA <=> 3-Oxopregnene-20-carboxyl-CoA + Acetyl-CoA (R13471, EC 2.3.1.16). Catalysed by acetyl-CoA acyltransferase: fadI, fadA.
* 3-[(3aS,4S,5R,7aS)-5-Hydroxy-7a-methyl-1-oxooctahydro-1H-inden-4-yl]-3-oxopropanoyl-CoA <=> (3aS,4S,5R,7aS)-5-Hydroxy-7a-methyl-1-oxooctahydro-1H-indene-4-carboxyl-CoA + Acetyl-CoA. 3-[(3aS,4S,5R,7aS)-5-Hydroxy-7a-methyl-1-oxooctahydro-1H-inden-4-yl]-3-oxopropanoyl-CoA + CoA <=> (3aS,4S,5R,7aS)-5-Hydroxy-7a-methyl-1-oxooctahydro-1H-indene-4-carboxyl-CoA + Acetyl-CoA (R13479, EC 2.3.1.16). Catalysed by acetyl-CoA acyltransferase: fadI, fadA.
* 9-Carboxy-6-methyl-3,7-dioxononanoyl-CoA <=> 7-Carboxy-4-methyl-5-oxoheptanoyl-CoA. 9-Carboxy-6-methyl-3,7-dioxononanoyl-CoA + CoA <=> 7-Carboxy-4-methyl-5-oxoheptanoyl-CoA + Acetyl-CoA (R13483, EC 2.3.1.16). Catalysed by acetyl-CoA acyltransferase: fadI, fadA.

[Other genes on the map]
* fdx (PAU_01367): ferredoxin, 2fe-2s [K04755]

[Modules complete in this genome]
* Pentose phosphate pathway (Pentose phosphate cycle) (M00004)
* Pentose phosphate pathway, oxidative phase, glucose-6P => ribulose-5P (M00006)
* Pentose phosphate pathway, non-oxidative phase, fructose-6P => ribose-5P (M00007)
* Assimilatory sulfate reduction, sulfate => H2S (M00176)
* Homoprotocatechuate degradation, homoprotocatechuate => 2-oxohept-3-enedioate (M00533)
* Phosphate acetyltransferase-acetate kinase pathway, acetyl-CoA => acetate (M00579)
* CAM (Crassulacean acid metabolism), dark (M00168)
* Methylcitrate cycle (M00982)

[Related pathways]
* Glycolysis / Gluconeogenesis; Citrate cycle (TCA cycle); Pentose phosphate pathway; Fructose and mannose metabolism; Ascorbate and aldarate metabolism; Purine metabolism; Glycine, serine and threonine metabolism; Lysine biosynthesis; Lysine degradation; Tyrosine metabolism; Phenylalanine metabolism; Benzoate degradation; Inositol phosphate metabolism; Pyruvate metabolism; Chloroalkane and chloroalkene degradation; Naphthalene degradation; Aminobenzoate degradation; Glyoxylate and dicarboxylate metabolism; Styrene degradation; Methane metabolism; Carbon fixation by Calvin cycle; Other carbon fixation pathways; Vitamin B6 metabolism; Nicotinate and nicotinamide metabolism; Pinene, camphor and geraniol degradation; Nitrogen metabolism; Sulfur metabolism; Caprolactam degradation
